MetaCyc:L-threonine biosynthesis in an organism or community that the file does not name
Subsystem of Model Exported from COBRA Toolbox (emilpaulitz/PCM), a genome-scale metabolic model of an organism or community that the file does not name. It holds 3 reactions and 3 genes.

1. H-Ser kinase (HSerK_h), EC 2.7.1.39
   Adenosine 5-triphosphate + Homoserine + 0.216762 prot_G00548 -> Adenosine 5-diphosphate + H+, proton + O-Phosphohomoserine  (chloroplast)
   Genes: ATSus_1_2G17270
   Rhea 13985, 13986; KEGG R01771; MetaNetX MNXR100737

2. O-phospho-L-homoserine phosphate-lyase (adding water;L-threonine-forming) (R01466_EXP_1), EC 4.2.3.1
   H2O, water + O-Phosphohomoserine + 3.77722 prot_G00398 -> Orthophosphate + L-Threonine  (chloroplast)
   Genes: ATSus_1_1G64750
   Rhea 10840, 10841; KEGG R01466; MetaNetX MNXR104846

3. O-phospho-L-homoserine phosphate-lyase (adding water;L-threonine-forming) (R01466_EXP_2), EC 4.2.3.1
   H2O, water + O-Phosphohomoserine + 3.83048 prot_G01090 -> Orthophosphate + L-Threonine  (chloroplast)
   Genes: ATSus_1_4G37080
   Rhea 10840, 10841; KEGG R01466; MetaNetX MNXR104846

Genes: ATSus_1_2G17270, ATSus_1_1G64750, ATSus_1_4G37080